726.440 (emmamglass/PATHGENN): genome-scale metabolic model of Haemophilus haemolyticus
File 726.440.sbml in the GitHub repository emmamglass/PATHGENN.

The model has 959 reactions, 1013 metabolites and 617 genes. Metabolites by compartment: cytosol 964, extracellular 49.
The model file names no subsystems; reactions are grouped by the subsystem or pathway that their identifiers have in BiGG, VMH, KEGG or MetaCyc, so a group may be only a fragment of its pathway.

Subsystems (reactions, genes):
- Reactions with no subsystem: 82, 66
- Purine metabolism: 75, 66
- Pyrimidine metabolism: 68, 42
- Exchange and demand reactions: 50, 0
- Transport: 45, 0
- Fatty acid biosynthesis: 40, 13
- Glycolysis / Gluconeogenesis: 26, 30
- Cysteine and methionine metabolism: 26, 22
- Ubiquinone and other terpenoid-quinone biosynthesis: 22, 19
- Lipopolysaccharide biosynthesis: 21, 24
- Amino sugar and nucleotide sugar metabolism: 20, 17
- Glycine, serine and threonine metabolism: 19, 26
- Phenylalanine, tyrosine and tryptophan biosynthesis: 19, 22
- Metabolism of xenobiotics by cytochrome P450: 19, 1
- Valine, leucine and isoleucine biosynthesis: 17, 12
- One carbon pool by folate: 15, 10
- Pentose phosphate pathway: 14, 19
- Folate biosynthesis: 14, 14
- Nicotinate and nicotinamide metabolism: 14, 14
- Porphyrin and chlorophyll metabolism: 13, 17
- Vitamin B6 metabolism: 13, 9
- Pantothenate and CoA biosynthesis: 12, 13
- Alanine, aspartate and glutamate metabolism: 12, 13
- Arginine and proline metabolism: 12, 12
- Thiamine metabolism: 11, 12
- Valine, leucine and isoleucine degradation: 11, 4
- Riboflavin metabolism: 10, 10
- Terpenoid backbone biosynthesis: 10, 9
- Lysine biosynthesis: 10, 12
- Methane metabolism: 9, 15
- Glycerophospholipid metabolism: 9, 14
- Selenocompound metabolism: 9, 20
- Drug metabolism - other enzymes: 9, 10
- Fructose and mannose metabolism: 9, 14
- Glyoxylate and dicarboxylate metabolism: 9, 15
- Starch and sucrose metabolism: 9, 10
- Glutathione metabolism: 9, 10
- Pyruvate metabolism: 8, 11
- Citrate cycle (TCA cycle): 7, 14
- Tryptophan metabolism: 7, 8
- Phenylalanine metabolism: 7, 11
- Galactose metabolism: 7, 5
- Biotin metabolism: 7, 10
- Fatty acid elongation: 7, 1
- Glucosinolate biosynthesis: 6, 1
- Sulfur metabolism: 5, 5
- Peptidoglycan biosynthesis: 5, 6
- Propanoate metabolism: 5, 6
- Glycerolipid metabolism: 4, 6
- Nitrogen metabolism: 4, 9
- Benzoate degradation: 4, 4
- Histidine metabolism: 4, 3
- Chlorocyclohexane and chlorobenzene degradation: 4, 1
- Lipoic acid metabolism: 3, 2
- Nitrotoluene degradation: 3, 1
- Cyanoamino acid metabolism: 3, 3
- Aminobenzoate degradation: 3, 5
- D-Glutamine and D-glutamate metabolism: 3, 4
- Streptomycin biosynthesis: 3, 3
- Taurine and hypotaurine metabolism: 3, 3
- Chloroalkane and chloroalkene degradation: 3, 1
- Pentose and glucuronate interconversions: 2, 3
- Caprolactam degradation: 2, 2
- molybdenum cofactor biosynthesis: 2, 7
- Sphingolipid metabolism: 2, 4
- Inositol phosphate metabolism: 2, 1
- beta-Alanine metabolism: 2, 2
- D-Alanine metabolism: 2, 2
- Carbon fixation in photosynthetic organisms: 2, 2
- Toluene degradation: 2, 1
- Tyrosine metabolism: 2, 0
- pyoverdine I biosynthesis: 2, 0
- superpathway of cytosolic glycolysis (plants), pyruvate dehydrogenase and TCA cycle: 1, 4
- C5-Branched dibasic acid metabolism: 1, 2
- superpathway of seleno-compound metabolism: 1, 2
- Limonene and pinene degradation: 1, 1
- pyruvate fermentation to acetate and lactate I: 1, 4
- cyanate degradation: 1, 2
- Steroid hormone biosynthesis: 1, 3
- Phenylpropanoid biosynthesis: 1, 2
- Kdo transfer to lipid IVA III (Chlamydia): 1, 3
- Xylene degradation: 1, 1
- base-degraded thiamine salvage: 1, 1
- Fatty Acid Degradation: 1, 1
- unsaturated, even numbered fatty acid beta-oxidation: 1, 1
- enterobacterial common antigen biosynthesis: 1, 2
- glycerol degradation V: 1, 2
- Biosynthesis of unsaturated fatty acids: 1, 1
- superpathway of (Kdo)2-lipid A biosynthesis: 1, 1
- Styrene degradation: 1, 2
- Lysine degradation: 1, 1
- Drug metabolism - cytochrome P450: 1, 1
- Biosynthesis of ansamycins: 1, 1
- ribose phosphorylation: 1, 1
- assimilatory sulfate reduction II: 1, 0
- iron reduction and absorption: 1, 0
- fatty acid biosynthesis (plant mitochondria): 1, 0
- NAD de novo biosynthesis IV (anaerobic): 1, 0
- L-methionine biosynthesis IV (archaea): 1, 0
- L-lysine biosynthesis I: 1, 0
- nitrogen fixation II (flavodoxin): 1, 0
- nitrite-dependent anaerobic methane oxidation: 1, 0

Biomass reaction Biomass Reaction: 0.4 Protein biosynthesis + 0.15 RNA transcription + 0.05 DNA replication + 0.05 Lipid + 0.2 Cofactor Pool + 20 H2O + 20 ATP => Biomass + 20 ADP + 20 Phosphate